SRR9219958.asm1 (Gibbons-Lab/2021_microbiome_course_data): Threonine and Lysine Metabolism
Organism: an organism or community that the file does not name
15 reactions and 19 genes.
The model file names no subsystems; reactions are grouped by the subsystem or pathway that their identifiers have in BiGG, VMH, KEGG or MetaCyc, so a group may be only a fragment of its pathway.

reaction | equation | compartment | EC | gene rule | PMID
APPLDHr: Aminopropanol dehydrogenase reversible | Aminoacetone + H+ + Nicotinamide adenine dinucleotide - reduced <-> 1-Aminopropan-2-ol + Nicotinamide adenine dinucleotide | cytosol | 1.1.1.75, 2.3.1.37 | k141_0_13 | -
ASPK: Aspartate kinase | L-Aspartate + ATP <-> 4-Phospho-L-aspartate + ADP | cytosol | 2.7.2.4 | k141_140_13 or k141_178_5 or k141_96_30 | -
ASAD: Aspartate-semialdehyde dehydrogenase | L-Aspartate 4-semialdehyde + Nicotinamide adenine dinucleotide phosphate + Phosphate <-> 4-Phospho-L-aspartate + H+ + Nicotinamide adenine dinucleotide phosphate - reduced | cytosol | 1.2.1.11 | k141_140_12 | -
ATHRDHr: L-allo-threonine dehydrogenase | L-Allo-threonine + Nicotinamide adenine dinucleotide phosphate <-> L-2-Amino-3-oxobutanoate + H+ + Nicotinamide adenine dinucleotide phosphate - reduced | cytosol | 1.1.1.381 | k141_142_66 or k141_161_8 | -
HSDy: Homoserine dehydrogenase (NADPH) | L-Homoserine + Nicotinamide adenine dinucleotide phosphate <-> L-Aspartate 4-semialdehyde + H+ + Nicotinamide adenine dinucleotide phosphate - reduced | cytosol | 1.1.1.3 | k141_140_13 or k141_96_30 | -
DHDPS: Dihydrodipicolinate synthase | L-Aspartate 4-semialdehyde + Pyruvate -> 2,3-Dihydrodipicolinate + 2 H2O + H+ | cytosol | - | k141_140_9 | -
DHDPRy: Dihydrodipicolinate reductase (NADPH) | 2,3-Dihydrodipicolinate + H+ + Nicotinamide adenine dinucleotide phosphate - reduced -> Nicotinamide adenine dinucleotide phosphate + 2,3,4,5-Tetrahydrodipicolinate | cytosol | 1.3.1.26 | k141_140_10 | -
THDPS: Tetrahydrodipicolinate succinylase | H2O + Succinyl-CoA + 2,3,4,5-Tetrahydrodipicolinate -> Coenzyme A + N-Succinyl-2-L-amino-6-oxoheptanedioate | cytosol | 2.3.1.117 | k141_140_11 | -
SDPTA: Succinyldiaminopimelate transaminase | 2-Oxoglutarate + N-Succinyl-LL-2,6-diaminoheptanedioate <-> L-Glutamate + N-Succinyl-2-L-amino-6-oxoheptanedioate | cytosol | 2.6.1.17 | k141_112_29 or k141_140_15 | -
HSK: Homoserine kinase | ATP + L-Homoserine -> ADP + H+ + O-Phospho-L-homoserine | cytosol | 2.7.1.39 | k141_164_30 | -
SDPDS: Succinyl-diaminopimelate desuccinylase | H2O + N-Succinyl-LL-2,6-diaminoheptanedioate -> LL-2,6-Diaminoheptanedioate + Succinate | cytosol | 3.5.1.18 | k141_70_30 or k141_75_45 or k141_98_41 | -
DAPE: Diaminopimelate epimerase | LL-2,6-Diaminoheptanedioate <-> Meso-2,6-Diaminoheptanedioate | cytosol | 5.1.1.7 | k141_140_8 | -
DAPDC: Diaminopimelate decarboxylase | Meso-2,6-Diaminoheptanedioate + H+ -> CO2 + L-Lysine | cytosol | 4.1.1.20 | k141_140_7 | -
THRA: Threonine aldolase | L-Threonine -> Acetaldehyde + Glycine | cytosol | 4.1.2.48, 4.1.2.5 | k141_165_57 | -
THRA2: L-allo-Threonine Aldolase | L-Allo-threonine -> Acetaldehyde + Glycine | cytosol | - | k141_165_57 | -

Genes: k141_0_13, k141_140_12, k141_140_13, k141_178_5, k141_96_30, k141_142_66, k141_161_8, k141_140_7, k141_140_8, k141_140_10, k141_140_9, k141_164_30, k141_70_30, k141_75_45, k141_98_41, k141_112_29, k141_140_15, k141_140_11, k141_165_57